One subsystem of Lactobacillus johnsonii strain LJ0 (Tjmoutinho/Lactobacillus), a genome-scale metabolic model of Lactobacillus johnsonii: 15 reactions and 2 genes.
The model file names no subsystems; reactions are grouped by the subsystem or pathway that their identifiers have in BiGG, VMH, KEGG or MetaCyc, so a group may be only a fragment of its pathway.

1. L-Glutamate:tRNA(Glu) ligase (AMP-forming), EC 6.1.1.17, 6.1.1.24
   ATP + L-Glutamate + tRNA-Glu => PPi + AMP + H+ + L-Glutamyl-tRNA-Glu  (cytosol)
   Genes: 33959_._304_._peg_._1753

2. Fe(II):oxygen oxidoreductase, EC 1.16.3.1
   2 H2O + 4 fe3 => O2 + 4 H+ + 4 Fe2+  (cytosol)

3. S-Adenosyl-L-methionine:uroporphyrin-III C-methyltransferase, EC 4.99.1.4
   Sirohydrochlorin + Fe2+ => 2 H+ + Siroheme  (cytosol)

4. ATP:cobinamide Cobeta-adenosyltransferase, EC 2.5.1.17
   ATP + H+ + Cobinamide => Triphosphate + Adenosyl cobinamide  (cytosol)

5. Adenosyl cobinamide kinase, EC 2.7.1.156
   ATP + Adenosyl cobinamide => ADP + H+ + Adenosyl cobinamide phosphate  (cytosol)

6. Adenosyl cobinamide phosphate guanyltransferase, EC 2.7.7.62
   GTP + Adenosyl cobinamide phosphate => PPi + H+ + Adenosylcobinamide-GDP  (cytosol)

7. Adenosylcobalamin 5'-phosphate synthase, EC 2.7.8.26
   alpha-Ribazole + Adenosylcobinamide-GDP => H+ + GMP + Calomide  (cytosol)

8. protoheme ferro-lyase (protoporphyrin-forming), EC 4.99.1.1
   Heme + 2 H+ => Protoporphyrin + Fe2+  (cytosol)

9. Protoporphyrinogen-IX:oxygen oxidoreductase, EC 1.3.3.4
   6 H2O + 2 Protoporphyrin => 3 O2 + 2 ProtoporphyrinogenIX  (cytosol)

10. Coproporphyrinogen:oxygen oxidoreductase(decarboxylating), EC 1.3.3.3
   2 H2O + 2 CO2 + ProtoporphyrinogenIX => O2 + 2 H+ + CoproporphyrinogenIII  (cytosol)

11. Uroporphyrinogen-III carboxy-lyase, EC 4.1.1.37
   4 CO2 + CoproporphyrinogenIII => 4 H+ + UroporphyrinogenIII  (cytosol)

12. S-Adenosyl-L-methionine:uroporphyrin-III C-methyltransferase, EC 2.1.1.107
   2 S-Adenosyl-L-methionine + UroporphyrinogenIII => 2 S-Adenosyl-homocysteine + H+ + Precorrin 2  (cytosol)

13. S-Adenosyl-L-methionine:uroporphyrin-III C-methyltransferase, EC 1.3.1.76
   NAD + Precorrin 2 => NADH + 2 H+ + Sirohydrochlorin  (cytosol)

14. Nicotinate-nucleotide:dimethylbenzimidazole phospho-D-ribosyltransferase, EC 2.4.2.21
   Nicotinate ribonucleotide + Dimethylbenzimidazole => H+ + Niacin + alpha-Ribazole 5'-phosphate  (cytosol)

15. alpha-ribazole 5-phosphate phosphatase, EC 3.1.3.73
   H2O + alpha-Ribazole 5'-phosphate => Phosphate + alpha-Ribazole  (cytosol)
   Genes: 33959_._304_._peg_._1628

Genes: 33959_._304_._peg_._1753, 33959_._304_._peg_._1628

Subsystem: Porphyrin and chlorophyll metabolism